# Histidine metabolism - Sphingobium sp. JS3065
KEGG pathway spjs00340
Organism: Sphingobium sp. JS3065 (Prokaryotes > Bacteria > Alphaproteobacteria > Sphingobium)
The steps and any description are KEGG's general ones. This genome's genes are matched to them by orthology.
Only part of this genome's gene assignments is listed here.
Class: Metabolism > Amino acid metabolism

## Histidine biosynthesis, PRPP => histidine (module M00026, complete in this genome)
Step 1: 5-Phospho-alpha-D-ribose 1-diphosphate <=> 1-(5-Phospho-D-ribosyl)-ATP. 1-(5-Phospho-D-ribosyl)-ATP + Diphosphate <=> ATP + 5-Phospho-alpha-D-ribose 1-diphosphate (R01071, EC 2.4.2.17). Catalysed by ATP phosphoribosyltransferase: hisG (NUH86_14765).
Step 2: 1-(5-Phospho-D-ribosyl)-ATP => Phosphoribosyl-AMP. Reaction R04035.
Step 3: Phosphoribosyl-AMP => 5-(5-Phospho-D-ribosylaminoformimino)-1-(5-phosphoribosyl)-imidazole-4-carboxamide. Phosphoribosyl-AMP + H2O <=> 5-(5-Phospho-D-ribosylaminoformimino)-1-(5-phosphoribosyl)-imidazole-4-carboxamide (R04037, EC 3.5.4.19). Catalysed by phosphoribosyl-AMP cyclohydrolase: hisI (NUH86_06870).
Step 4: 5-(5-Phospho-D-ribosylaminoformimino)-1-(5-phosphoribosyl)-imidazole-4-carboxamide <=> N-(5'-Phospho-D-1'-ribulosylformimino)-5-amino-1-(5''-phospho-D-ribosyl)-4-imidazolecarboxamide (R04640, EC 5.3.1.16). Catalysed by phosphoribosylformimino-5-aminoimidazole carboxamide ribotide isomerase: hisA (NUH86_09035).
Step 5: N-(5'-Phospho-D-1'-ribulosylformimino)-5-amino-1-(5''-phospho-D-ribosyl)-4-imidazolecarboxamide => D-erythro-1-(Imidazol-4-yl)glycerol 3-phosphate. N-(5'-Phospho-D-1'-ribulosylformimino)-5-amino-1-(5''-phospho-D-ribosyl)-4-imidazolecarboxamide + L-Glutamine <=> D-erythro-1-(Imidazol-4-yl)glycerol 3-phosphate + 1-(5'-Phosphoribosyl)-5-amino-4-imidazolecarboxamide + L-Glutamate (R04558, EC 4.3.2.10). Catalysed by imidazole glycerol-phosphate synthase subunit HisF: hisF (NUH86_09040); imidazole glycerol-phosphate synthase subunit HisH: hisH (NUH86_09030).
Step 6: D-erythro-1-(Imidazol-4-yl)glycerol 3-phosphate => 3-(Imidazol-4-yl)-2-oxopropyl phosphate. D-erythro-1-(Imidazol-4-yl)glycerol 3-phosphate <=> 3-(Imidazol-4-yl)-2-oxopropyl phosphate + H2O (R03457, EC 4.2.1.19). Catalysed by imidazoleglycerol-phosphate dehydratase: hisB (NUH86_09025).
Step 7: 3-(Imidazol-4-yl)-2-oxopropyl phosphate <=> L-Histidinol phosphate. L-Histidinol phosphate + 2-Oxoglutarate <=> 3-(Imidazol-4-yl)-2-oxopropyl phosphate + L-Glutamate (R03243, EC 2.6.1.9). Catalysed by histidinol-phosphate aminotransferase: NUH86_11365.
Step 8: L-Histidinol phosphate => L-Histidinol. L-Histidinol phosphate + H2O <=> L-Histidinol + Orthophosphate (R03013, EC 3.1.3.15). Catalysed by histidinol-phosphatase: hisN (NUH86_14530).
Step 9: L-Histidinol => L-Histidinal. L-Histidinol + NAD+ <=> L-Histidinal + NADH + H+ (R03012, EC 1.1.1.23). Catalysed by histidinol dehydrogenase: hisD (NUH86_14770).
Step 10: L-Histidinal => L-Histidine. L-Histidinal + H2O + NAD+ <=> L-Histidine + NADH + H+ (R01163, EC 1.1.1.23). Catalysed by histidinol dehydrogenase: hisD.

## Histidine degradation, histidine => N-formiminoglutamate => glutamate (module M00045, complete in this genome)
Step 1: L-Histidine => Urocanate. L-Histidine <=> Urocanate + Ammonia (R01168, EC 4.3.1.3). Catalysed by histidine ammonia-lyase: hutH (NUH86_17850).
Step 2: Urocanate => 4-Imidazolone-5-propanoate. 4-Imidazolone-5-propanoate <=> Urocanate + H2O (R02914, EC 4.2.1.49). Catalysed by urocanate hydratase: NUH86_17860.
Step 3: 4-Imidazolone-5-propanoate => N-Formimino-L-glutamate. 4-Imidazolone-5-propanoate + H2O <=> N-Formimino-L-glutamate (R02288, EC 3.5.2.7). Catalysed by imidazolonepropionase: hutI (NUH86_17845).
Step 4: N-Formimino-L-glutamate => N-Formyl-L-glutamate. N-Formimino-L-glutamate + H2O <=> N-Formyl-L-glutamate + Ammonia (R02286, EC 3.5.3.13). Catalysed by formimidoylglutamate deiminase: NUH86_17840.
Step 5: N-Formyl-L-glutamate => L-Glutamate. N-Formyl-L-glutamate + H2O <=> Formate + L-Glutamate (R00525, EC 3.5.1.68). Catalysed by N-formylglutamate deformylase: hutG (NUH86_17855).

## Further reactions
- L-Glutamate + L-Cysteine => gamma-L-Glutamyl-L-cysteine. ATP + L-Glutamate + L-Cysteine <=> ADP + Orthophosphate + gamma-L-Glutamyl-L-cysteine (R00894, EC 6.3.2.2). Catalysed by glutamate---cysteine ligase: NUH86_13365.
- L-Histidine => Hercynine. L-Histidine + 3 S-Adenosyl-L-methionine + H+ <=> Hercynine + 3 S-Adenosyl-L-homocysteine (R01169, EC 2.1.1.44). Catalysed by L-histidine Nalpha-methyltransferase: egtD (NUH86_00195).
- Imidazole-4-acetaldehyde => Imidazole-4-acetate. Imidazole-4-acetaldehyde + NAD+ + H2O <=> Imidazole-4-acetate + NADH + H+ (R04065, EC 1.2.1.3). Catalysed by aldehyde dehydrogenase (NAD+): NUH86_18280.

## Modules complete in this genome
- Histidine biosynthesis, PRPP => histidine (M00026)
- Histidine degradation, histidine => N-formiminoglutamate => glutamate (M00045)
